AGORA2 Enterococcus faecalis UAA902: Squalene and cholesterol synthesis
Organism: Enterococcus faecalis UAA902
5 reactions and 5 genes.

1. Hydroxymethylglutaryl CoA synthase, EC 2.3.3.10
   Coenzyme A + proton + Hydroxymethylglutaryl-CoA <=> Acetoacetyl-CoA + Acetyl-CoA + Water  (cytosol)
   Genes: SCG_RS10110

2. Mevalonate Kinase (ATP) Cytosol
   ATP + (R)-mevalonate => (R)-5-phosphonatomevalonate(3-) + ADP + proton  (cytosol)
   Genes: SCG_RS06870

3. Phosphomevalonate Kinase, Cytosol
   (R)-5-phosphonatomevalonate(3-) + ATP => (R)-5-Diphosphomevalonate + ADP  (cytosol)
   Genes: SCG_RS06860

4. Diphosphomevalonate Decarboxylase, Cytosol
   (R)-5-Diphosphomevalonate + ATP => ADP + Carbon dioxide + Isopentenyl diphosphate + hydrogenphosphate  (cytosol)
   Genes: SCG_RS06865

5. Isopentenyl-Diphosphate D-Isomerase, EC 5.3.3.2
   Isopentenyl diphosphate <=> Dimethylallyl diphosphate  (cytosol)
   Genes: SCG_RS06855

Genes: SCG_RS06865, SCG_RS10110, SCG_RS06855, SCG_RS06870, SCG_RS06860